Reactions with no subsystem in Erysipelotrichaceae nov ERR2221179
Subsystem of AGORA2 Erysipelotrichaceae nov ERR2221179, a genome-scale metabolic model of Erysipelotrichaceae nov ERR2221179, version 2.01. It holds 6 reactions and 7 genes.

1. ATP synthase (four protons for one ATP) (ATPS4), EC 3.6.3.14
   ADP [cytosol] + 4 H+ [extracellular space] + phosphate [cytosol] → ATP [cytosol] + H2O [cytosol] + 3 H+ [cytosol]
   Genes: unknown genes and ERR2221179.contigs.RAST.CDS.2172 and unknown gene and ERR2221179.contigs.RAST.CDS.2174 and unknown gene and ERR2221179.contigs.RAST.CDS.2173 and ERR2221179.contigs.RAST.CDS.2175 and ERR2221179.contigs.RAST.CDS.2176
   MetaNetX MNXR81785

2. cytochrome oxidase bd (ubiquinol-8: 2 protons) (CYTBD), EC 1.10.3.14
   2 H+ [cytosol] + 0.5 O2 [cytosol] + Ubiquinol-8 [cytosol] → H2O [cytosol] + 2 H+ [extracellular space] + Ubiquinone-8 [cytosol]
   Genes: unknown genes and ERR2221179.contigs.RAST.CDS.410 and unknown gene
   MetaNetX MNXR55178

3. NADH dehydrogenase (menaquinone-8 & 0 protons) (NADH10), EC 1.6.5.3
   H+ + Menaquinone 8 + NADH → Menaquinol 8 + NAD+  (cytosol)
   Genes: ERR2221179.contigs.RAST.CDS.2456
   MetaNetX MNXR83428

4. NADH dehydrogenase (ubiquinone-8 ) (NADH5), EC 1.6.5.3
   H+ + NADH + Ubiquinone-8 → NAD+ + Ubiquinol-8  (cytosol)
   Genes: ERR2221179.contigs.RAST.CDS.2456
   MetaNetX MNXR83430

5. NADH dehydrogenase (demethylmenaquinone-8 & 0 protons) (NADH9), EC 1.6.5.3
   2-Demethylmenaquinone 8 + H+ + NADH → 2-Demethylmenaquinol 8 + NAD+  (cytosol)
   Genes: ERR2221179.contigs.RAST.CDS.2456
   MetaNetX MNXR26765

6. bio1
   0.0030965 10-Formyltetrahydrofolate + 0.0030965 2-Demethylmenaquinone 8 + 0.0030965 5-Methyltetrahydrofolate + 0.0030965 acyl carrier protein + 0.025011 Peptidoglycan polymer (n subunits) + 0.0030965 Adenosylcobalamin + 0.42793 L-alanine + 0.0030965 S-Adenosyl-L-methionine + 0.2467 L-arginine + 0.20083 L-asparagine + 0.20083 L-aspartate + 40.1102 ATP + 0.0030965 calcium(2+) + 0.0030965 Chloride + 0.010648 cardiolipin (tetraoctadecanoyl, n-C18:0) + 0.010648 cardiolipin (14-methyl-hexadecanoyl, anteiso-C17) + 0.010648 cardiolipin (15-methyl-hexadecanoyl, iso-C17) + 0.0030965 CoA + 0.0030965 Co2+ + 0.084104 CTP + 0.0030965 Cu2+ + 0.076147 L-cysteine + 0.020597 dATP + 0.011449 dCTP + 0.011449 dGTP + DNA replication + 0.020597 dTTP + 0.0030965 FAD + 0.0030965 Fe2+ + 0.0030965 Fe3+ + 0.21909 L-glutamine + 0.21909 L-glutamate + 0.50987 Glycine + 0.001806 glycerol teichoic acid (n=45), linked, unsubstituted + 0.001806 glycerol teichoic acid (n=45), linked, D-ala substituted + 0.001806 glycerol teichoic acid (n=45), linked, glucose substituted + 0.0030965 Reduced glutathione + 0.13541 GTP + 35.5403 H2O + 0.079264 L-histidine + 0.2418 L-isoleucine + 0.0030965 potassium + 0.37539 L-leucine + 0.28544 L-lysine + 0.1278 L-methionine + 0.0030965 magnesium + 0.0030965 Mn2+ + 0.0030965 Menaquinone 8 + 0.0030965 NAD+ + 0.0030965 NADP+ + 0.010648 phosphatidylethanolamine (dioctadecanoyl, n-C18:0) + 0.010648 Phosphatidylethanolamine (14-methyl-hexadecanoyl, anteiso-C17) + 0.010648 Phosphatidylethanolamine (15-methyl-hexadecanoyl, iso-C17) + 0.010648 Phosphatidylglycerol (dioctadecanoyl, n-C18:0) + 0.010648 Phosphatidylglycerol (14-methyl-hexadecanoyl, anteiso-C17) + 0.010648 Phosphatidylglycerol (15-methyl-hexadecanoyl, iso-C17) + 0.15452 L-phenylalanine + 0.0030965 Protoheme + 0.18435 L-proline + Protein biosynthesis + 0.0030965 Putrescine + 0.0030965 Pyridoxal 5-phosphate + 0.0030965 Ubiquinone-8 + 0.0030965 Riboflavin + RNA transcription + 0.17946 L-serine + 0.0030965 Siroheme + 0.0030965 sulfate + 0.0030965 Spermidine + 0.001885 minor teichoic acid (acetylgalactosamine glucose phosphate, n=30) + 0.0030965 5,6,7,8-Tetrahydrofolate + 0.0030965 Thiamine diphosphate + 0.21107 L-threonine + 0.047202 L-tryptophan + 0.12068 L-tyrosine + 0.025011 Undecaprenyl diphosphate + 0.090832 UTP + 0.35223 L-valine + 0.0030965 Zinc → 0.025011 Peptidoglycan polymer (n-1 subunits) + 40 ADP + 0.0030965 apoprotein + Produced biomass + 0.0030965 Cobinamide + 0.0030965 5,6-Dimethylbenzimidazole + 40 H+ + 39.9969 phosphate + 0.48461 Diphosphate  (cytosol)